Fructose and mannose metabolism in Bdellovibrio bacteriovorus W
Subsystem of AGORA2 Bdellovibrio bacteriovorus W, a genome-scale metabolic model of Bdellovibrio bacteriovorus W, version 2.01. It holds 5 reactions and 3 genes.

1. Mannose-1-Phosphate Guanylyltransferase (GDP) (MAN1PT2), EC 2.7.7.22
   GDP + H+ + D-Mannose 1-phosphate => GDP-alpha-D-mannose(2-) + phosphate  (cytosol)
   Genes: BDW_RS10620

2. Phosphomannomutase (PMANM), EC 5.4.2.8
   D-Mannose 1-phosphate <=> D-Mannose 6-phosphate  (cytosol)
   Genes: BDW_RS00055

3. Mannose-6-Phosphate Isomerase (MAN6PI), EC 5.3.1.8
   D-Mannose 6-phosphate <=> D-Fructose 6-phosphate  (cytosol)
   Genes: BDW_RS02765 or BDW_RS10620

4. D-Sorbitol Dehydrogenase (D-Fructose Producing) (SBTD_D2), EC 1.1.1.14, 1.1.1.15
   NAD+ + D-glucitol => D-Fructose + H+ + NADH  (cytosol)

5. Hexokinase (D-Fructose:ATP) (HEX7), EC 2.7.1.1, 2.7.1.4
   ATP + D-Fructose => ADP + D-Fructose 6-phosphate + H+  (cytosol)

Genes: BDW_RS10620, BDW_RS02765, BDW_RS00055